One subsystem of Flavobacterium_sp_S21_bc17_testmultiplegenomes (TheMEMOLab/SalmonMicrobialGenomeAtlas_SMGA), a genome-scale metabolic model of an organism or community that the file does not name: 12 reactions and 11 genes.
The model file names no subsystems; reactions are grouped by the subsystem or pathway that their identifiers have in BiGG, VMH, KEGG or MetaCyc, so a group may be only a fragment of its pathway.

1. 2R 3S 3 methylmalate NAD plus oxidoreductase, EC 1.1.1.85
   CO2 + NADH + 2-Oxobutanoate ⇌ NAD+ + D-erythro-3-Methylmalate  (cytosol)
   Genes: Flavobacterium_sp._S21_bc17__testmultiplegenomes.RAST.CDS.1862 or Flavobacterium_sp._S21_bc17__testmultiplegenomes.RAST.CDS.109

2. acetyl CoA 3 methyl 2 oxobutanoate C acetyltransferase thioester hydrolysing carboxymethyl forming, EC 2.3.3.13, 4.1.3.12
   H2O + Acetyl-CoA + 3-Methyl-2-oxobutanoate → H+ + CoA + 3-Carboxy-3-hydroxy-4-methylpentanoate  (cytosol)
   Genes: Flavobacterium_sp._S21_bc17__testmultiplegenomes.RAST.CDS.1863

3. 2 Isopropylmalate hydro lyase, EC 4.2.1.33
   3-Carboxy-3-hydroxy-4-methylpentanoate ⇌ H2O + 2-Isopropylmaleate  (cytosol)
   Genes: Flavobacterium_sp._S21_bc17__testmultiplegenomes.RAST.CDS.115 or (Flavobacterium_sp._S21_bc17__testmultiplegenomes.RAST.CDS.116 and Flavobacterium_sp._S21_bc17__testmultiplegenomes.RAST.CDS.115) or Flavobacterium_sp._S21_bc17__testmultiplegenomes.RAST.CDS.116

4. 3 Isopropylmalate hydro lyase, EC 4.2.1.33
   3-Carboxy-2-hydroxy-4-methylpentanoate ⇌ H2O + 2-Isopropylmaleate  (cytosol)
   Genes: Flavobacterium_sp._S21_bc17__testmultiplegenomes.RAST.CDS.115 or (Flavobacterium_sp._S21_bc17__testmultiplegenomes.RAST.CDS.115 and Flavobacterium_sp._S21_bc17__testmultiplegenomes.RAST.CDS.116) or Flavobacterium_sp._S21_bc17__testmultiplegenomes.RAST.CDS.116

5. L Isoleucine NAD plus oxidoreductasedeaminating, EC 1.4.1.9
   H2O + NAD+ + L-Isoleucine ⇌ H+ + Ammonium + NADH + (S)-3-Methyl-2-oxopentanoate  (cytosol)
   Genes: Flavobacterium_sp._S21_bc17__testmultiplegenomes.RAST.CDS.939

6. 3 Isopropylmalate NAD plus oxidoreductase, EC 1.1.1.85
   NAD+ + 3-Carboxy-2-hydroxy-4-methylpentanoate ⇌ H+ + NADH + 3-Carboxy-4-methyl-2-oxopentanoate  (cytosol)
   Genes: Flavobacterium_sp._S21_bc17__testmultiplegenomes.RAST.CDS.1862 or Flavobacterium_sp._S21_bc17__testmultiplegenomes.RAST.CDS.109

7. R01652
   H+ + 3-Carboxy-4-methyl-2-oxopentanoate → CO2 + 4-Methyl-2-oxopentanoate  (cytosol)
   Genes: unknown gene

8. 2 3 Dihydroxy 3 methylbutanoate NADP plus oxidoreductase isomerizing, EC 1.1.1.86
   NADP+ + (R)-2,3-Dihydroxy-3-methylbutanoate ⇌ H+ + NADPH + 2-Oxo-3-hydroxyisovalerate  (cytosol)
   Genes: Flavobacterium_sp._S21_bc17__testmultiplegenomes.RAST.CDS.1858

9. 2 3 Dihydroxy 3 methylpentanoate NADP plus oxidoreductase isomerizing, EC 1.1.1.86
   NADP+ + (R)-2,3-Dihydroxy-3-methylpentanoate ⇌ H+ + NADPH + (R)-3-Hydroxy-3-methyl-2-oxopentanoate  (cytosol)
   Genes: Flavobacterium_sp._S21_bc17__testmultiplegenomes.RAST.CDS.1858

10. 2 3 Dihydroxy 3 methylpentanoate hydro lyase, EC 4.2.1.9
   (R)-2,3-Dihydroxy-3-methylpentanoate → H2O + (S)-3-Methyl-2-oxopentanoate  (cytosol)
   Genes: Flavobacterium_sp._S21_bc17__testmultiplegenomes.RAST.CDS.1861

11. R07399, EC 2.3.1.182
   H2O + Pyruvate + Acetyl-CoA → H+ + CoA + D-Citramalate  (cytosol)
   Genes: Flavobacterium_sp._S21_bc17__testmultiplegenomes.RAST.CDS.113

12. pyruvate 2 oxobutanoate acetaldehydetransferase decarboxylating, EC 2.2.1.6
   H+ + Pyruvate + 2-Oxobutanoate → CO2 + (S)-2-Aceto-2-hydroxybutanoate  (cytosol)
   Genes: Flavobacterium_sp._S21_bc17__testmultiplegenomes.RAST.CDS.1860 or Flavobacterium_sp._S21_bc17__testmultiplegenomes.RAST.CDS.1859

Genes: Flavobacterium_sp._S21_bc17__testmultiplegenomes.RAST.CDS.1862, Flavobacterium_sp._S21_bc17__testmultiplegenomes.RAST.CDS.109, Flavobacterium_sp._S21_bc17__testmultiplegenomes.RAST.CDS.1863, Flavobacterium_sp._S21_bc17__testmultiplegenomes.RAST.CDS.939, Flavobacterium_sp._S21_bc17__testmultiplegenomes.RAST.CDS.115, Flavobacterium_sp._S21_bc17__testmultiplegenomes.RAST.CDS.116, Flavobacterium_sp._S21_bc17__testmultiplegenomes.RAST.CDS.1858, Flavobacterium_sp._S21_bc17__testmultiplegenomes.RAST.CDS.1861, Flavobacterium_sp._S21_bc17__testmultiplegenomes.RAST.CDS.113, Flavobacterium_sp._S21_bc17__testmultiplegenomes.RAST.CDS.1860, Flavobacterium_sp._S21_bc17__testmultiplegenomes.RAST.CDS.1859

Subsystem: Valine, leucine and isoleucine biosynthesis